One subsystem of AGORA2 Salmonella enterica subsp enterica serovar Enteritidis str 81 2625, a genome-scale metabolic model of Salmonella enterica subsp enterica serovar Enteritidis str 81 2625, version 2.01: 11 reactions and 21 genes.

- D-Erythrose 4-phosphate + H2O + Phosphoenolpyruvate => 2-Dehydro-3-deoxy-D-arabino-heptonate 7-phosphate + phosphate in the cytosol. 3-deoxy-D-arabino-heptulosonate 7-phosphate synthetase (EC 4.1.2.15), encoded by unknown gene and (SEEE2625_RS44715 or SEEE2625_RS44790 or SEEE2625_RS42285) and unknown gene.
- 2-Dehydro-3-deoxy-D-arabino-heptonate 7-phosphate => 3-Dehydroquinate + phosphate in the cytosol. 3-dehydroquinate synthase (EC 4.2.3.4), encoded by SEEE2625_RS31525.
- 3-Dehydroquinate => 3-Dehydroshikimate + H2O in the cytosol. 3-dehydroquinate dehydratase, irreversible (EC 4.2.1.10), encoded by SEEE2625_RS42235.
- 3-Dehydroshikimate + H+ + NADPH <=> NADP+ + Shikimate in the cytosol. shikimate dehydrogenase (EC 1.1.1.25), encoded by SEEE2625_RS44450 or SEEE2625_RS42230 or SEEE2625_RS39130.
- ATP + Shikimate => ADP + H+ + Shikimate 5-phosphate in the cytosol. shikimate kinase (EC 2.7.1.71), encoded by 1079475.3.1497_1.peg or 1079475.3.3639_3.peg.
- Phosphoenolpyruvate + Shikimate 5-phosphate <=> 5-O-(1-Carboxyvinyl)-3-phosphoshikimate + phosphate in the cytosol. 3-phosphoshikimate 1-carboxyvinyltransferase (EC 2.5.1.19), encoded by 1079475.3.851_6.peg.
- 5-O-(1-Carboxyvinyl)-3-phosphoshikimate => chorismate + phosphate in the cytosol. chorismate synthase (EC 4.2.3.5), encoded by 1079475.3.2277.peg.
- chorismate => Prephenate in the cytosol. chorismate mutase (EC 5.4.99.5), encoded by 1079475.3.4356_10_13.peg or 1079475.3.4358_10_23.peg.
- L-Arogenate + Oxaloacetate <=> L-aspartate + Prephenate in the cytosol. L-arogenate:2-oxoglutarate aminotransferase (EC 2.6.1.57), encoded by 1079475.3.2019_21.peg or 1079475.3.2570_16.peg or 1079475.3.3229_20.peg or 1079475.3.421_21.peg or 1079475.3.4467_21.peg or 1079475.3.4692_21.peg or 1079475.3.831_21.peg.
- H+ + Prephenate => CO2 + H2O + keto-phenylpyruvate in the cytosol. prephenate dehydratase (EC 4.2.1.51), encoded by 1079475.3.4356_10_13.peg.
- 2-Oxoglutarate + L-phenylalanine <=> L-glutamate + keto-phenylpyruvate in the cytosol. Phenylalanine Transaminase (EC 2.6.1.1, 2.6.1.42, 2.6.1.5, 2.6.1.57, 2.6.1.58, 2.6.1.9), encoded by 1079475.3.2019_21.peg or 1079475.3.2570_16.peg or 1079475.3.3229_20.peg or 1079475.3.421_21.peg or 1079475.3.4467_21.peg or 1079475.3.4692_21.peg or 1079475.3.831_21.peg.

Subsystem: Phenylalanine metabolism